One subsystem of Lactobacillus rhamnosus strain Lrh45 (Tjmoutinho/Lactobacillus), a genome-scale metabolic model of Lacticaseibacillus rhamnosus: 3 reactions and 6 genes.
The model file names no subsystems; reactions are grouped by the subsystem or pathway that their identifiers have in BiGG, VMH, KEGG or MetaCyc, so a group may be only a fragment of its pathway.

reaction | equation | compartment | EC | gene rule | PMID
(R)-Acetoin racemase | ACTN ⇌ (S)-Acetoin | cytosol | 5.1.2.4 | 47715_._174_._peg_._1351 or 47715_._174_._peg_._2458 or 47715_._174_._peg_._2459 | -
rxn02527 | NADH + H+ + Butanal ⇌ NAD + n-Butanol | cytosol | 1.1.1.- | 47715_._174_._peg_._1194 or 47715_._174_._peg_._3071 | -
Acetoacetate:CoA ligase (AMP-forming) | ATP + CoA + Acetoacetate → PPi + AMP + H+ + Acetoacetyl-CoA | cytosol | 6.2.1.16 | 47715_._174_._peg_._2880 | -

Subsystem: Butanoate metabolism